Pathway: Fructose and mannose metabolism - Burkholderia sp. PAMC 26561
KEGG pathway bum00051
Organism: Burkholderia sp. PAMC 26561 (Prokaryotes > Bacteria > Betaproteobacteria > Burkholderia)
The steps and any description are KEGG's general ones. This genome's genes are matched to them by orthology.
Class: Metabolism > Carbohydrate metabolism

GDP-Man biosynthesis, Fru-6P => GDP-Man (module M01000, complete in this genome)
(1) D-Fructose 6-phosphate <=> D-Mannose 6-phosphate. D-Mannose 6-phosphate <=> D-Fructose 6-phosphate (R00772, EC 5.3.1.8). Catalysed by mannose-1-phosphate guanylyltransferase / mannose-6-phosphate isomerase: cpsB (AXG89_01950), cpsB (AXG89_02075), cpsB (AXG89_02365), AXG89_02735, AXG89_14490, cpsB (AXG89_36255).
(2) D-Mannose 6-phosphate <=> D-Mannose 1-phosphate (R01818, EC 5.4.2.8). Catalysed by phosphomannomutase / phosphoglucomutase: AXG89_01800.
(3) D-Mannose 1-phosphate => GDP-mannose. GTP + D-Mannose 1-phosphate <=> Diphosphate + GDP-mannose (R00885, EC 2.7.7.13). Catalysed by mannose-1-phosphate guanylyltransferase / mannose-6-phosphate isomerase: cpsB, AXG89_02735, AXG89_14490.

GDP-6-deoxy-Tal biosynthesis, GDP-Man => GDP-6-deoxy-Tal (module M01019, complete in this genome)
(1) GDP-mannose => GDP-4-dehydro-6-deoxy-D-mannose. GDP-mannose <=> GDP-4-dehydro-6-deoxy-D-mannose + H2O (R00888, EC 4.2.1.47). Catalysed by GDPmannose 4,6-dehydratase: AXG89_01930, AXG89_02435.
(2) GDP-4-dehydro-6-deoxy-D-mannose => GDP-6-deoxy-D-talose. GDP-6-deoxy-D-talose + NAD+ <=> GDP-4-dehydro-6-deoxy-D-mannose + NADH + H+ (R03396, EC 1.1.1.135). Catalysed by GDP-6-deoxy-D-talose 4-dehydrogenase: AXG89_02015. Alternatively: GDP-6-deoxy-D-talose + NADP+ <=> GDP-4-dehydro-6-deoxy-D-mannose + NADPH + H+ (R03398, EC 1.1.1.135). Catalysed by GDP-6-deoxy-D-talose 4-dehydrogenase: AXG89_02015.

Further reactions
GDP-4-dehydro-6-deoxy-D-mannose => GDP-L-fucose. GDP-L-fucose + NADP+ <=> GDP-4-dehydro-6-deoxy-D-mannose + NADPH + H+ (R05692, EC 1.1.1.271). Catalysed by GDP-L-fucose synthase: AXG89_01925.
D-Fructose => D-Fructose 6-phosphate. ATP + D-Fructose <=> ADP + D-Fructose 6-phosphate (R00760, EC 2.7.1.4). Catalysed by fructokinase: AXG89_06485.
D-Fructose 1,6-bisphosphate => D-Fructose 6-phosphate. D-Fructose 1,6-bisphosphate + H2O <=> D-Fructose 6-phosphate + Orthophosphate (R00762, EC 3.1.3.11). Catalysed by fructose-1,6-bisphosphatase I: AXG89_10125.
D-Fructose 1,6-bisphosphate <=> D-Glyceraldehyde 3-phosphate. D-Fructose 1,6-bisphosphate <=> Glycerone phosphate + D-Glyceraldehyde 3-phosphate (R01068, EC 4.1.2.13). Catalysed by fructose-bisphosphate aldolase, class I: AXG89_34985; fructose-bisphosphate aldolase, class II: AXG89_08970.
D-Glyceraldehyde 3-phosphate <=> Glycerone phosphate (R01015, EC 5.3.1.1). Catalysed by triosephosphate isomerase (TIM): AXG89_00310.
D-Fructose 1-phosphate <=> Glycerone phosphate + D-Glyceraldehyde (R02568, EC 4.1.2.13). Catalysed by fructose-bisphosphate aldolase, class I: AXG89_34985; fructose-bisphosphate aldolase, class II: AXG89_08970.
D-Mannose => D-Mannose 6-phosphate. Protein N(pi)-phospho-L-histidine + D-Mannose <=> Protein histidine + D-Mannose 6-phosphate (R02630, EC 2.7.1.191). Catalysed by mannose PTS system EIIA component: AXG89_07045.
L-Rhamnofuranose => L-Rhamnono-1,4-lactone. L-Rhamnofuranose + NAD+ <=> L-Rhamnono-1,4-lactone + NADH + H+ (R03942, EC 1.1.1.173). Catalysed by L-rhamnose 1-dehydrogenase: AXG89_17635.
L-Rhamnonate => 2-Dehydro-3-deoxy-L-rhamnonate. L-Rhamnonate <=> 2-Dehydro-3-deoxy-L-rhamnonate + H2O (R03774, EC 4.2.1.90). Catalysed by L-rhamnonate dehydratase: AXG89_17640.
2-Dehydro-3-deoxy-L-rhamnonate => 2,4-Diketo-3-deoxy-L-fuconate. 2-Dehydro-3-deoxy-L-rhamnonate + NAD+ <=> 2,4-Diketo-3-deoxy-L-fuconate + NADH + H+ (R11339, EC 1.1.1.401). Catalysed by 2-dehydro-3-deoxy-L-rhamnonate dehydrogenase (NAD+): AXG89_17650, AXG89_39135.
2,4-Diketo-3-deoxy-L-fuconate => (S)-Lactate. 2,4-Diketo-3-deoxy-L-fuconate + H2O <=> (S)-Lactate + Pyruvate (R10691, EC 3.7.1.26). Catalysed by 2,4-didehydro-3-deoxy-L-rhamnonate hydrolase: AXG89_19565.
D-Sorbitol <=> D-Fructose. D-Sorbitol + NAD+ <=> D-Fructose + NADH + H+ (R00875, EC 1.1.1.-). Catalysed by galactitol 2-dehydrogenase / sorbitol dehydrogenase: AXG89_09100, AXG89_13660.
alpha-D-Glucose <=> D-Fructose (R00878, EC 5.3.1.5). Catalysed by xylose isomerase: AXG89_16720.
L-Fuculose 1-phosphate => (S)-Lactaldehyde + Glycerone phosphate. L-Fuculose 1-phosphate <=> Glycerone phosphate + (S)-Lactaldehyde (R02262, EC 4.1.2.17). Catalysed by L-fuculose-phosphate aldolase: AXG89_40570.
L-Fucose => L-Fucono-1,5-lactone. L-Fucose + NAD+ <=> L-Fucono-1,5-lactone + NADH + H+ (R08926, EC 1.1.1.122). Catalysed by D-threo-aldose 1-dehydrogenase: AXG89_19555.
L-Fucono-1,5-lactone => L-Fuconate. L-Fucono-1,5-lactone + H2O <=> L-Fuconate (R10689, EC 3.1.1.120). Catalysed by L-fucono-1,5-lactonase: AXG89_19560.
L-Fuconate => 2-Dehydro-3-deoxy-L-fuconate. L-Fuconate <=> 2-Dehydro-3-deoxy-L-fuconate + H2O (R03688, EC 4.2.1.68). Catalysed by L-fuconate dehydratase: AXG89_36490.
2-Dehydro-3-deoxy-L-fuconate => 2,4-Diketo-3-deoxy-L-fuconate. 2-Dehydro-3-deoxy-L-fuconate + NAD+ <=> 2,4-Diketo-3-deoxy-L-fuconate + NADH + H+ (R10690, EC 1.1.1.434). Catalysed by 2-dehydro-3-deoxy-L-fuconate 4-dehydrogenase: AXG89_21105.
alpha-L-Fucopyranose <=> beta-L-Fucopyranose (R10764, EC 5.1.3.29). Catalysed by L-fucose mutarotase: AXG89_35585.
L-Rhamnose => L-Rhamnono-1,4-lactone. L-Rhamnose + NADP+ <=> L-Rhamnono-1,4-lactone + NADPH + H+ (R10788, EC 1.1.1.377, 1.1.1.378). Catalysed by L-rhamnose 1-dehydrogenase: AXG89_17635.
L-Rhamnose => L-Rhamnono-1,4-lactone. L-Rhamnose + NAD+ <=> L-Rhamnono-1,4-lactone + NADH + H+ (R10995, EC 1.1.1.378). Catalysed by L-rhamnose 1-dehydrogenase: AXG89_17635.
Mannitol <=> D-Fructose. Mannitol + NAD+ <=> D-Fructose + NADH + H+ (R00868, EC 1.1.1.11). Catalysed by D-arabinitol 4-dehydrogenase: AXG89_09140.

Other genes on the map
AXG89_06490: N-acylglucosamine 2-epimerase [K29027; EC 5.3.1.7]
AXG89_09070: N-acylglucosamine 2-epimerase [K29027; EC 5.3.1.7]
AXG89_04770: hypothetical protein [K29028; EC 5.1.3.29]

Modules complete in this genome
GDP-L-Fuc biosynthesis, GDP-Man => GDP-L-Fuc (M01016)
GDP-Man biosynthesis, Fru-6P => GDP-Man (M01000)
GDP-6-deoxy-Tal biosynthesis, GDP-Man => GDP-6-deoxy-Tal (M01019)
